One subsystem of SRR9220656.asm1 (Gibbons-Lab/2021_microbiome_course_data), a genome-scale metabolic model of an organism or community that the file does not name: 8 reactions and 3 genes.
The model file names no subsystems; reactions are grouped by the subsystem or pathway that their identifiers have in BiGG, VMH, KEGG or MetaCyc, so a group may be only a fragment of its pathway.

1. FMN dependent monooxygenase  ethanesulfonate
   Ethanesulfonate + Flavin mononucleotide reduced C17H21N4O9P + O2 → Acetaldehyde + FMN C17H19N4O9P + H2O + H+ + Sulfite  (cytosol)
   Genes: k141_149_125

2. Sulfite reductase  NADPH2, EC 1.8.1.2
   3 H2O + Hydrogen sulfide + 3 NADP+ ⇌ 5 H+ + 3 NADPH + Sulfite  (cytosol)
   Genes: k141_125_234 or k141_125_235

3. FMN dependent monooxygenase  butanesulfonate
   Butanesulfonate + Flavin mononucleotide reduced C17H21N4O9P + O2 → Butanal + FMN C17H19N4O9P + H2O + H+ + Sulfite  (cytosol)
   Genes: k141_149_125

4. FMN dependent monooxygenase  hexanesulfonate
   Flavin mononucleotide reduced C17H21N4O9P + Hexanesulfonate + O2 → FMN C17H19N4O9P + H2O + H+ + Hexanal + Sulfite  (cytosol)
   Genes: k141_149_125

5. FMN dependent monooxygenase  taurine
   Flavin mononucleotide reduced C17H21N4O9P + O2 + Taurine → Aminoacetaldehyde C2H5NO + FMN C17H19N4O9P + H2O + H+ + Sulfite  (cytosol)
   Genes: k141_149_125

6. FMN dependent monooxygenase  sulfoacetate
   Flavin mononucleotide reduced C17H21N4O9P + O2 + Sulfoacetate → FMN C17H19N4O9P + Glyoxylate + H2O + H+ + Sulfite  (cytosol)
   Genes: k141_149_125

7. FMN dependent monooxygenase  isethionate
   Flavin mononucleotide reduced C17H21N4O9P + Isethionate + O2 → FMN C17H19N4O9P + Glycolaldehyde + H2O + H+ + Sulfite  (cytosol)
   Genes: k141_149_125

8. FmnRD dependent monooxygenase  methanesulfonate
   Flavin mononucleotide reduced C17H21N4O9P + Methanesulfonate + O2 → Formaldehyde + FMN C17H19N4O9P + H2O + H+ + Sulfite  (cytosol)
   Genes: k141_149_125

Subsystem: Phosphate and sulfur